filtered-Reactions.tbl (DriesClose/Validation-PaRMMoSaHN): glycolysis I (from glucose 6-phosphate)
Organism: an organism or community that the file does not name
41 reactions and 12 genes.

reaction | equation | compartment | EC | gene rule | PMID
2-phospho-D-glycerate hydro-lyase (phosphoenolpyruvate-forming) | 2-Phospho-D-glycerate <=> H2O + Phosphoenolpyruvate | cytosol | 4.2.1.11 | BCPNCO_03815 | -
ATP:pyruvate 2-O-phosphotransferase | H+ + ADP + Phosphoenolpyruvate => Pyruvate + ATP | cytosol | 2.7.1.40 | BCPNCO_02830 or BCPNCO_05470 | -
GTP:pyruvate 2-O-phosphotransferase | H+ + Phosphoenolpyruvate + GDP => Pyruvate + GTP | cytosol | 2.7.1.40 | BCPNCO_02830 or BCPNCO_05470 | -
CTP:pyruvate 2-O-phosphotransferase | H+ + Phosphoenolpyruvate + CDP => Pyruvate + CTP | cytosol | 2.7.1.40 | BCPNCO_02830 or BCPNCO_05470 | -
CTP:D-fructose-6-phosphate 1-phosphotransferase | CTP + D-fructose-6-phosphate => H+ + CDP + D-fructose-1,6-bisphosphate | cytosol | 2.7.1.11 | BCPNCO_02825 | -
D-Fructose-1,6-bisphosphate 1-phosphohydrolase | H2O + D-fructose-1,6-bisphosphate => Phosphate + D-fructose-6-phosphate | cytosol | 3.1.3.11 | BCPNCO_08150 | -
ATP:D-fructose-6-phosphate 1-phosphotransferase | ATP + D-fructose-6-phosphate => H+ + ADP + D-fructose-1,6-bisphosphate | cytosol | 2.7.1.11 | BCPNCO_02825 | -
D-fructose-1,6-bisphosphate D-glyceraldehyde-3-phosphate-lyase (glycerone-phosphate-forming) | D-fructose-1,6-bisphosphate <=> Glycerone-phosphate + Glyceraldehyde3-phosphate | cytosol | 4.1.2.13, 4.1.2.7 | BCPNCO_04390 | -
D-glyceraldehyde-3-phosphate aldose-ketose-isomerase | Glyceraldehyde3-phosphate <=> Glycerone-phosphate | cytosol | 5.3.1.1 | BCPNCO_03805 | -
Sedoheptulose 1,7-bisphosphate D-glyceraldehyde-3-phosphate-lyase | Sedoheptulose 1,7-bisphosphate <=> Glycerone-phosphate + D-Erythrose4-phosphate | cytosol | 4.1.2.13, 4.1.2.7 | BCPNCO_04390 | -
D-Fructose 1-phosphate D-glyceraldehyde-3-phosphate-lyase | D-fructose-1-phosphate <=> Glycerone-phosphate + D-Glyceraldehyde | cytosol | 4.1.2.13, 4.1.2.7 | BCPNCO_04390 | -
beta-D-fructose-1,6-bisphosphate D-glyceraldehyde-3-phosphate-lyase (glycerone-phosphate-forming) | 1,6-di-O-phosphonato-beta-D-fructofuranose <=> Glycerone-phosphate + Glyceraldehyde3-phosphate | cytosol | 4.1.2.13, 4.1.2.7 | BCPNCO_04390 | -
D-Glyceraldehyde-3-phosphate:NAD+ oxidoreductase(phosphorylating) | Phosphate + NAD + Glyceraldehyde3-phosphate <=> H+ + NADH + 1,3-Bisphospho-D-glycerate | cytosol | 1.2.1.12 | BCPNCO_03795 | -
ATP:3-phospho-D-glycerate 1-phosphotransferase | ATP + 3-Phosphoglycerate <=> ADP + 1,3-Bisphospho-D-glycerate | cytosol | 2.7.2.3 | BCPNCO_03800 | -
UTP:D-fructose-6-phosphate 1-phosphotransferase | UTP + D-fructose-6-phosphate => H+ + UDP + D-fructose-1,6-bisphosphate | cytosol | 2.7.1.11 | BCPNCO_02825 | -
ITP:D-fructose-6-phosphate 1-phosphotransferase | ITP + D-fructose-6-phosphate => H+ + IDP + D-fructose-1,6-bisphosphate | cytosol | 2.7.1.11 | BCPNCO_02825 | -
ITP:pyruvate 2-O-phosphotransferase | H+ + Phosphoenolpyruvate + IDP => Pyruvate + ITP | cytosol | 2.7.1.40 | BCPNCO_02830 or BCPNCO_05470 | -
ITP:Sedoheptulose 7-phosphate 1-phosphotransferase | ITP + Sedoheptulose7-phosphate => H+ + IDP + Sedoheptulose 1,7-bisphosphate | cytosol | 2.7.1.11 | BCPNCO_02825 | -
ITP:D-Tagatose 6-phosphate 1-phosphotransferase | ITP + D-Tagatose 6-phosphate => H+ + IDP + D-Tagatose 1,6-biphosphate | cytosol | 2.7.1.11 | BCPNCO_02825 | -
ITP:D-fructose-6-phosphate 1-phosphotransferase | ITP + 6-O-phosphonato-beta-D-fructofuranose => H+ + IDP + 1,6-di-O-phosphonato-beta-D-fructofuranose | cytosol | 2.7.1.11 | BCPNCO_02825 | -
beta-D-Fructose 1,6-bisphosphate 1-phosphohydrolase | H2O + 1,6-di-O-phosphonato-beta-D-fructofuranose => Phosphate + 6-O-phosphonato-beta-D-fructofuranose | cytosol | 3.1.3.11 | BCPNCO_08150 | -
CTP:D-fructose-6-phosphate 1-phosphotransferase | CTP + 6-O-phosphonato-beta-D-fructofuranose => H+ + CDP + 1,6-di-O-phosphonato-beta-D-fructofuranose | cytosol | 2.7.1.11 | BCPNCO_02825 | -
Fructose-bisphosphatase | H2O + 1,6-di-O-phosphonato-beta-D-fructofuranose => Phosphate + D-fructose-6-phosphate | cytosol | 3.1.3.11 | BCPNCO_08150 | -
D-glucose-6-phosphate aldose-ketose-isomerase | D-glucose-6-phosphate <=> D-fructose-6-phosphate | cytosol | 5.3.1.9 | BCPNCO_13750 | -
beta-D-Glucose 6-phosphate ketol-isomerase | beta-D-Glucose 6-phosphate <=> D-fructose-6-phosphate | cytosol | 5.3.1.9 | BCPNCO_13750 | -
UTP:D-fructose-6-phosphate 1-phosphotransferase | UTP + 6-O-phosphonato-beta-D-fructofuranose => H+ + UDP + 1,6-di-O-phosphonato-beta-D-fructofuranose | cytosol | 2.7.1.11 | BCPNCO_02825 | -
alpha-D-Glucose 6-phosphate ketol-isomerase | 6-O-phosphonato-alpha-D-glucopyranose <=> 6-O-phosphonato-beta-D-fructofuranose | cytosol | 5.3.1.9 | BCPNCO_13750 | -
ATP:D-fructose-6-phosphate 1-phosphotransferase | ATP + 6-O-phosphonato-beta-D-fructofuranose => H+ + ADP + 1,6-di-O-phosphonato-beta-D-fructofuranose | cytosol | 2.7.1.11 | BCPNCO_02825 | -
CTP:Sedoheptulose 7-phosphate 1-phosphotransferase | CTP + Sedoheptulose7-phosphate => H+ + CDP + Sedoheptulose 1,7-bisphosphate | cytosol | 2.7.1.11 | BCPNCO_02825 | -
CTP:D-Tagatose 6-phosphate 1-phosphotransferase | CTP + D-Tagatose 6-phosphate => H+ + CDP + D-Tagatose 1,6-biphosphate | cytosol | 2.7.1.11 | BCPNCO_02825 | -
UTP:pyruvate 2-O-phosphotransferase | H+ + UDP + Phosphoenolpyruvate => Pyruvate + UTP | cytosol | 2.7.1.40 | BCPNCO_02830 or BCPNCO_05470 | -
UTP:Sedoheptulose 7-phosphate 1-phosphotransferase | UTP + Sedoheptulose7-phosphate => H+ + UDP + Sedoheptulose 1,7-bisphosphate | cytosol | 2.7.1.11 | BCPNCO_02825 | -
UTP:D-Tagatose 6-phosphate 1-phosphotransferase | UTP + D-Tagatose 6-phosphate => H+ + UDP + D-Tagatose 1,6-biphosphate | cytosol | 2.7.1.11 | BCPNCO_02825 | -
dATP:pyruvate 2-O-phosphotransferase | H+ + Phosphoenolpyruvate + dADP => Pyruvate + dATP | cytosol | 2.7.1.40 | BCPNCO_02830 or BCPNCO_05470 | -
dGTP:pyruvate 2-O-phosphotransferase | H+ + Phosphoenolpyruvate + dGDP => Pyruvate + dGTP | cytosol | 2.7.1.40 | BCPNCO_02830 or BCPNCO_05470 | -
NTP:pyruvate O2-phosphotransferase | H+ + Phosphoenolpyruvate + NDP => Pyruvate + NTP | cytosol | 2.7.1.40 | BCPNCO_02830 or BCPNCO_05470 | -
2-Phospho-D-glycerate 2,3-phosphomutase | 2-Phospho-D-glycerate <=> 3-Phosphoglycerate | cytosol | 5.4.2.12 | BCPNCO_03810 | -
ATP:Sedoheptulose 7-phosphate 1-phosphotransferase | ATP + Sedoheptulose7-phosphate => H+ + ADP + Sedoheptulose 1,7-bisphosphate | cytosol | 2.7.1.11 | BCPNCO_02825 | -
alpha-D-Glucose 6-phosphate ketol-isomerase | D-glucose-6-phosphate <=> beta-D-Glucose 6-phosphate | cytosol | 5.3.1.9 | BCPNCO_13750 | -
ATP:D-tagatose-6-phosphate 1-phosphotransferase | ATP + D-Tagatose 6-phosphate => H+ + ADP + D-Tagatose 1,6-biphosphate | cytosol | 2.7.1.11 | BCPNCO_01315 or BCPNCO_02825 | -
3-Phospho-D-erythronate hydro-lyase | 3-Phospho-D-erythronate <=> H2O + Phosphoenol-4-deoxy-3-tetrulosonate | cytosol | 4.2.1.11 | BCPNCO_03815 | -